Tryptophan metabolism in Lactobacillus gasseri 2016
Subsystem of Lactobacillus gasseri 2016 (Tjmoutinho/Lactobacillus), a genome-scale metabolic model of Lactobacillus gasseri 2016. It holds 5 reactions and 2 genes.
The model file names no subsystems; reactions are grouped by the subsystem or pathway that their identifiers have in BiGG, VMH, KEGG or MetaCyc, so a group may be only a fragment of its pathway.

1. 5-Hydroxykynurenamine decarboxy-lyase (rxn03360_c), EC 4.1.1.28
   CO2 + 5-Hydroxykynurenamine <-> H+ + 5-Hydroxykynurenine  (cytosol)
   Genes: 1346615_._3_._peg_._404

2. L-Tryptophan decarboxy-lyase (rxn00484_c), EC 4.1.1.105, 4.1.1.28
   L-Tryptophan + H+ -> CO2 + Tryptamine  (cytosol)
   Genes: 1346615_._3_._peg_._404

3. rxn03366 (rxn03366_c), EC 1.2.1.-
   H2O + NADP + 5-(2'-Formylethyl)-4,6-dihydroxypicolinate <-> NADPH + 2 H+ + 5-(2'-Carboxyethyl)-4,6-dihydroxypicolinate  (cytosol)
   Genes: 1346615_._3_._peg_._396

4. rxn03365 (rxn03365_c), EC 1.2.1.-
   H2O + NAD + 5-(2'-Formylethyl)-4,6-dihydroxypicolinate <-> NADH + 2 H+ + 5-(2'-Carboxyethyl)-4,6-dihydroxypicolinate  (cytosol)
   Genes: 1346615_._3_._peg_._396

5. 5-Hydroxy-L-tryptophan decarboxy-lyase (rxn01948_c), EC 4.1.1.28
   H+ + 5-Hydroxy-L-tryptophan <-> CO2 + Serotonin  (cytosol)
   Genes: 1346615_._3_._peg_._404

Genes: 1346615_._3_._peg_._404, 1346615_._3_._peg_._396